Citric Acid Cycle in Saccharomyces cerevisiae S288C
Subsystem of 160422_test (tlawrence3/Tasmanian-Devil), a genome-scale metabolic model of Saccharomyces cerevisiae S288C. It holds 15 reactions and 23 genes.
The model file names no subsystems; reactions are grouped by the subsystem or pathway that their identifiers have in BiGG, VMH, KEGG or MetaCyc, so a group may be only a fragment of its pathway.

1. Aconitate hydratase, EC 4.2.1.3
   Citrate ⇌ Isocitrate  (cytosol)
   Genes: ACO1 [YLR304C]

2. R_ICDHy
   Isocitrate + NADP+ → 2_Oxoglutarate + CO2 + Nicotinamide adenine dinucleotide phosphate reduced  (cytosol)
   Genes: IDP2 [YLR174W]

3. Fumarase, EC 4.2.1.2
   Fumarate + H2O ⇌ L_Malate  (cytosol)
   Genes: FUM1 [YPL262W]

4. Malate dehydrogenase, EC 1.1.1.299, 1.1.1.37
   L_Malate + NAD+ ⇌ H + Nicotinamide adenine dinucleotide reduced + Oxaloacetate  (cytosol)
   Genes: MDH2 [YOL126C]

5. Succinate dehydrogenase, EC 1.3.5.1
   FAD + Succinate ⇌ FADH2 + Fumarate  (mitochondrion)
   Genes: (SDH3 [YKL141W] and SDH1 [YKL148C] and SDH2 [YLL041C] and SHH4 [YLR164W]) or (SDH4 [YDR178W] and SDH1 [YKL148C] and SDH2 [YLL041C] and SHH3 [YMR118C]) or (SDH4 [YDR178W] and SDH9 [YJL045W] and SDH3 [YKL141W] and SDH2 [YLL041C]) or (SDH4 [YDR178W] and SDH3 [YKL141W] and SDH1 [YKL148C] and SDH2 [YLL041C])

6. Fumarase  mitochondrial, EC 4.2.1.2
   Fumarate + H2O ⇌ L_Malate  (mitochondrion)
   Genes: FUM1 [YPL262W]

7. Malate dehydrogenase  mitochondrial, EC 1.1.1.299, 1.1.1.37
   L_Malate + NAD+ ⇌ H + Nicotinamide adenine dinucleotide reduced + Oxaloacetate  (mitochondrion)
   Genes: MDH1 [YKL085W]

8. Citrate synthase, EC 2.3.3.1, 2.3.3.16, 2.3.3.3
   Acetyl_CoA + H2O + Oxaloacetate → Citrate + Coenzyme_A + H  (mitochondrion)
   Genes: CIT1 [YNR001C] or CIT3 [YPR001W]

9. Aconitate hydratase, EC 4.2.1.3
   Citrate ⇌ Isocitrate  (mitochondrion)
   Genes: ACO1 [YLR304C] or ACO2 [YJL200C]

10. Isocitrate dehydrogenase  NAD, EC 1.1.1.286, 1.1.1.41
   Isocitrate + NAD+ → 2_Oxoglutarate + CO2 + Nicotinamide adenine dinucleotide reduced  (mitochondrion)
   Genes: IDH1 [YNL037C] and IDH2 [YOR136W]

11. Oxoglutarate dehydrogenase  lipoamide, EC 1.2.4.2
   2_Oxoglutarate + H + Lipoamide ⇌ CO2 + S_Succinyldihydrolipoamide  (mitochondrion)
   Genes: KGD1 [YIL125W] and KGD2 [YDR148C] and LPD1 [YFL018C]

12. Oxoglutarate dehydrogenase  dihydrolipoamide S succinyltransferase, EC 2.3.1.61
   Coenzyme_A + S_Succinyldihydrolipoamide → Dihydrolipoamide + Succinyl_CoA  (mitochondrion)
   Genes: KGD1 [YIL125W] and KGD2 [YDR148C] and LPD1 [YFL018C]

13. Succinate  CoA ligase  ADP forming, EC 6.2.1.5
   ATP + Coenzyme_A + Succinate ⇌ ADP + Phosphate + Succinyl_CoA  (mitochondrion)
   Genes: LSC2 [YGR244C] and LSC1 [YOR142W]

14. Isocitrate dehydrogenase  NADP, EC 1.1.1.42
   Isocitrate + NADP+ → 2_Oxoglutarate + CO2 + Nicotinamide adenine dinucleotide phosphate reduced  (mitochondrion)
   Genes: IDP1 [YDL066W]

15. Succinate dehydrogenase  ubiquinone 6   mitochondrial, EC 1.3.5.1
   Ubiquinone_6 + Succinate ⇌ Fumarate + Ubiquinol_6  (mitochondrion)
   Genes: (SDH4 [YDR178W] and SDH3 [YKL141W] and SDH1 [YKL148C] and SDH2 [YLL041C]) or (SDH3 [YKL141W] and SDH1 [YKL148C] and SDH2 [YLL041C] and SHH4 [YLR164W]) or (SDH4 [YDR178W] and SDH1 [YKL148C] and SDH2 [YLL041C] and SHH3 [YMR118C]) or (SDH4 [YDR178W] and SDH9 [YJL045W] and SDH3 [YKL141W] and SDH2 [YLL041C])